Transport [p, m] in Saccharomyces cerevisiae S288C
Subsystem of The Consensus Genome-Scale Metabolic Model of Yeast (hongzhonglu/digital_cell_course), a genome-scale metabolic model of Saccharomyces cerevisiae S288C. It holds 5 reactions.

1. propionyl-CoA transport, mitochondrial (r_4681)
   propionyl-CoA [peroxisome] ⇌ propionyl-CoA [mitochondrion]
   Note: added for FA ester pathways (PR #190)

2. butyryl-CoA transport, mitochondrial (r_4682)
   butanoyl-CoA [peroxisome] ⇌ butanoyl-CoA [mitochondrion]
   Note: added for FA ester pathways (PR #190)

3. hexanoyl-CoA transport, mitochondrial (r_4683)
   hexanoyl-CoA [peroxisome] ⇌ hexanoyl-CoA [mitochondrion]
   Note: added for FA ester pathways (PR #190)

4. octanoyl-CoA transport, mitochondrial (r_4684)
   octanoyl-CoA [peroxisome] ⇌ octanoyl-CoA [mitochondrion]
   Note: added for FA ester pathways (PR #190)

5. decanoyl-CoA transport, mitochondrial (r_4685)
   decanoyl-CoA [peroxisome] ⇌ decanoyl-CoA [mitochondrion]
   Note: added for FA ester pathways (PR #190)